One subsystem of Methylobacterium_SEED_model (roschlec/phdproject), a genome-scale metabolic model of Methylobacterium radiotolerans: 3 reactions and 3 genes.
The model file names no subsystems; reactions are grouped by the subsystem or pathway that their identifiers have in BiGG, VMH, KEGG or MetaCyc, so a group may be only a fragment of its pathway.

reaction | equation | compartment | EC | gene rule | PMID
rxn03921 | H2O + NAD + 1-Hydroxy-2-naphthaldehyde <=> NADH + 2 H+ + 1-Hydroxy-2-naphthoate | cytosol_0 | 1.2.1.- | fig|6666666.295457.peg.122 | -
benzene 1 4 dicarboxylate NADH oxygen oxidoreductase 1 2 hydroxylating | NADH + O2 + H+ + Terephthalate <=> NAD + Terephthalate-1,2-cis-dihydrodiol | cytosol_0 | 1.14.12.15 | fig|6666666.295457.peg.2545 or fig|6666666.295457.peg.3579 | -
2 formylbenzoate NAD plus oxidoreductase | H2O + NAD + o-Formylbenzoic acid <=> NADH + 2 H+ + Phthalate | cytosol_0 | 1.2.1.78 | fig|6666666.295457.peg.122 | -

Subsystem: Polycyclic aromatic hydrocarbon degradation